One subsystem of Enterobacter-Hormaechei (paromita98/RECONSTRUCTION-OF-GENOME-SCALE-METABOLIC-MODEL), a genome-scale metabolic model of Enterobacter hormaechei: 12 reactions and 6 genes.

reaction | equation | compartment | EC | gene rule | PMID
pyridoxal-5'-phosphate phosphohydrolase | H2O + Pyridoxal phosphate -> Phosphate + Pyridoxal | cytosol | 3.1.3.74 | NZ_CP035385_1_1362228_1361413 | -
ATP:pyridoxal 5'-phosphotransferase | ATP + Pyridoxal -> H+ + ADP + Pyridoxal phosphate | cytosol | 2.7.1.35 | NZ_CP035385_1_2038499_2039356 or NZ_CP035385_1_3375858_3375046 | -
pyridoxine 5'-phosphate oxidase (anaerboic | NAD + Pyridoxine phosphate <-> H+ + NADH + Pyridoxal phosphate | cytosol | 1.4.3.5 | NZ_CP035385_1_2036400_2037029 | -
Pyridoxine:NADP+ 4-oxidoreductase | NADP + Pyridoxol <-> H+ + NADPH + Pyridoxal | cytosol | 1.1.1.65 | NZ_CP035385_1_2133546_2134379 | -
Pyridoxamine-5'-phosphate:oxygen oxidoreductase (deaminating) | H2O + O2 + Pyridoxamine phosphate -> H2O2 + NH3 + Pyridoxal phosphate | cytosol | 1.4.3.5 | NZ_CP035385_1_2036400_2037029 | -
Pyridoxine 5-phosphate:oxygen oxidoreductase (deaminating) | O2 + Pyridoxine phosphate -> H2O2 + Pyridoxal phosphate | cytosol | 1.4.3.5 | NZ_CP035385_1_2036400_2037029 | -
Pyridoxamine:oxygen oxidoreductase (deaminating) | H2O + O2 + PM -> H2O2 + NH3 + Pyridoxal | cytosol | 1.4.3.5 | NZ_CP035385_1_2036400_2037029 | -
Pyridoxine:oxygen oxidoreductase (deaminating) | O2 + Pyridoxol -> H2O2 + Pyridoxal | cytosol | 1.4.3.5 | NZ_CP035385_1_1185542_1183881 or NZ_CP035385_1_2036400_2037029 | -
ATP:pyridoxine 5'-phosphotransferase | ATP + Pyridoxol -> H+ + ADP + Pyridoxine phosphate | cytosol | 2.7.1.35 | NZ_CP035385_1_2038499_2039356 or NZ_CP035385_1_3375858_3375046 | -
pyridoxine-5'-phosphate phosphohydrolase | H2O + Pyridoxine phosphate -> Phosphate + Pyridoxol | cytosol | 3.1.3.74 | NZ_CP035385_1_1362228_1361413 | -
ATP:pyridoxal 5'-phosphotransferase | ATP + PM -> H+ + ADP + Pyridoxamine phosphate | cytosol | 2.7.1.35 | NZ_CP035385_1_2038499_2039356 or NZ_CP035385_1_3375858_3375046 | -
pyridoxamine-5'-phosphate phosphohydrolase | H2O + Pyridoxamine phosphate -> Phosphate + PM | cytosol | 3.1.3.74 | NZ_CP035385_1_1362228_1361413 | -

Subsystem: pyridoxal 5'-phosphate salvage II (plants)